Pathway: Sulfur cycle - Muribaculum gordoncarteri
KEGG pathway mgod01320
Organism: Muribaculum gordoncarteri (Prokaryotes > Bacteria > Bacteroidota > Muribaculum)
Genes are placed on KEGG's reference pathway by orthology. The organism may not use every step.
Class: Pathway map

## Reactions
  Hydrogen sulfide => L-Cysteine. O-Acetyl-L-serine + Hydrogen sulfide <=> L-Cysteine + Acetate (R00897, EC 2.5.1.47). Catalysed by cysteine synthase: cysK (E7746_02615).

## Modules complete in this genome
  Cysteine biosynthesis, serine => cysteine (M00021)
